A KEGG organism pathway
Organism: Wolbachia endosymbiont of Cimex lectularius (Prokaryotes > Bacteria > Alphaproteobacteria > Wolbachia)
Derived from the reference map by orthology, which does not show that the pathway is active here.

Genes
degP (WCLE_001350): protease DO [K04771; EC 3.4.21.107]
tolC (WCLE_00710): outer membrane protein [K12340]

This pathway is Cationic antimicrobial peptide (CAMP) resistance - Wolbachia endosymbiont of Cimex lectularius.
KEGG pathway wcl01503
Class: Human Diseases > Drug resistance: antimicrobial
